Pathway: Ribosome - Turicibacter sp. KK003
KEGG pathway tuk03010
Organism: Turicibacter sp. KK003 (Prokaryotes > Bacteria > other Bacillota > Turicibacter)
Derived from the reference map by orthology, which does not show that the pathway is active here.
Only part of this genome's gene assignments is listed here.
Class: Genetic Information Processing > Translation

[Genes]
- rplA (VXM77_11630): large subunit ribosomal protein L1 [K02863]
- rplJ (VXM77_11625): large subunit ribosomal protein L10 [K02864]
- rplK (VXM77_11635): large subunit ribosomal protein L11 [K02867]
- rplM (VXM77_01485): 50S ribosomal protein L13 [K02871]
- rplN (VXM77_11500): large subunit ribosomal protein L14 [K02874]
- rplO (VXM77_11455): large subunit ribosomal protein L15 [K02876]
- rplP (VXM77_11515): large subunit ribosomal protein L16 [K02878]
- rplQ (VXM77_11410): large subunit ribosomal protein L17 [K02879]
- rplR (VXM77_11470): large subunit ribosomal protein L18 [K02881]
- rplT (VXM77_03545): large subunit ribosomal protein L20 [K02887]
- rplU (VXM77_03635): large subunit ribosomal protein L21 [K02888]
- rplV (VXM77_11525): large subunit ribosomal protein L22 [K02890]
- rplW (VXM77_11540): large subunit ribosomal protein L23 [K02892]
- rplX (VXM77_11495): large subunit ribosomal protein L24 [K02895]
- rpmA (VXM77_03645): large subunit ribosomal protein L27 [K02899]
- rpmB (VXM77_04675): large subunit ribosomal protein L28 [K02902]
- rpmC (VXM77_11510): large subunit ribosomal protein L29 [K02904]
- rplC (VXM77_11550): large subunit ribosomal protein L3 [K02906]
- rpmD (VXM77_11460): large subunit ribosomal protein L30 [K02907]
- rpmE (VXM77_01370): large subunit ribosomal protein L31 [K02909]
- rpmF (VXM77_07890): large subunit ribosomal protein L32 [K02911]
- rpmG (VXM77_07815): large subunit ribosomal protein L33 [K02913]
- rpmG (VXM77_11650): large subunit ribosomal protein L33 [K02913]
- rpmH (VXM77_12235): large subunit ribosomal protein L34 [K02914]
- rpmI (VXM77_03540): large subunit ribosomal protein L35 [K02916]
- rpmJ (VXM77_11430): large subunit ribosomal protein L36 [K02919]
- rplE (VXM77_11490): large subunit ribosomal protein L5 [K02931]
- rplL (VXM77_11620): large subunit ribosomal protein L7/L12 [K02935]
- rplI (VXM77_01810): large subunit ribosomal protein L9 [K02939]
- VXM77_04485: S1 RNA-binding domain-containing protein [K02945]
- rpsK (VXM77_11420): small subunit ribosomal protein S11 [K02948]
- rpsL (VXM77_11600): small subunit ribosomal protein S12 [K02950]
- rpsM (VXM77_11425): small subunit ribosomal protein S13 [K02952]
- rpsO (VXM77_05740): small subunit ribosomal protein S15 [K02956]
- rpsP (VXM77_08185): small subunit ribosomal protein S16 [K02959]
- rpsQ (VXM77_11505): small subunit ribosomal protein S17 [K02961]
- rpsR (VXM77_01790): small subunit ribosomal protein S18 [K02963]
- rpsS (VXM77_11530): small subunit ribosomal protein S19 [K02965]
- rpsB (VXM77_05155): small subunit ribosomal protein S2 [K02967]
- rpsU (VXM77_05595): small subunit ribosomal protein S21 [K02970]
- rpsC (VXM77_11520): small subunit ribosomal protein S3 [K02982]
- rpsD (VXM77_08445): small subunit ribosomal protein S4 [K02986]
- rpsE (VXM77_11465): small subunit ribosomal protein S5 [K02988]
- rpsF (VXM77_01780): small subunit ribosomal protein S6 [K02990]
- rpsG (VXM77_11595): small subunit ribosomal protein S7 [K02992]
- rpsH (VXM77_11480): small subunit ribosomal protein S8 [K02994]
- rpsI (VXM77_01490): small subunit ribosomal protein S9 [K02996]
